Fatty acid synthesis in Peptoniphilus nov ERR2221395
Subsystem of AGORA2 Peptoniphilus nov ERR2221395, a genome-scale metabolic model of Peptoniphilus nov ERR2221395, version 2.01. It holds 16 reactions and 4 genes.
Reactions are grouped by the subsystem they have in other AGORA2 strains.

1. 3-hydroxyacyl-CoA ((R)-3-hydroxybutanoyl-CoA), EC 4.2.1.55
   (R)-3-hydroxybutanoyl-CoA(4-) <=> crotonoyl-CoA(4-) + H2O  (cytoplasm)
   Genes: ERR2221395.contigs.RAST.CDS.907 or ERR2221395.contigs.RAST.CDS.1224

2. 3-hydroxyacyl-CoA dehydratase (3-hydroxybutanoyl-CoA), EC 4.2.1.17
   (S)-3-hydroxybutanoyl-CoA(4-) <=> crotonoyl-CoA(4-) + H2O  (cytoplasm)

3. Fatty-Acid- Coenzyme A Ligase (Tetradecanoate), EC 6.2.1.3
   ATP + CoA + tetradecanoate (n-C14:0) => AMP + Diphosphate + Tetradecanoyl-CoA (n-C14:0CoA)  (cytoplasm)
   Genes: ERR2221395.contigs.RAST.CDS.1311 or ERR2221395.contigs.RAST.CDS.180

4. C160 Fatty Acid Activation, EC 6.2.1.3
   ATP + CoA + Hexadecanoate (n-C16:0) => AMP + Palmitoyl-CoA (n-C16:0CoA) + Diphosphate  (cytoplasm)
   Genes: ERR2221395.contigs.RAST.CDS.180 or ERR2221395.contigs.RAST.CDS.1311

5. Fatty-Acid- Coenzyme A Ligase (Hexadecenoate)
   ATP + CoA + Hexadecenoate (n-C16:1) <=> AMP + Hexadecenoyl-CoA (n-C16:1CoA) + Diphosphate  (cytoplasm)
   Genes: ERR2221395.contigs.RAST.CDS.180 or ERR2221395.contigs.RAST.CDS.1311

6. C180 Fatty Acid Activation, EC 6.2.1.3
   ATP + CoA + octadecanoate (n-C18:0) => AMP + Diphosphate + Stearoyl-CoA (n-C18:0CoA)  (cytoplasm)
   Genes: ERR2221395.contigs.RAST.CDS.180 or ERR2221395.contigs.RAST.CDS.1311

7. C181 Fatty Acid Activation, EC 6.2.1.3
   ATP + CoA + octadecenoate (n-C18:1) => AMP + Octadecenoyl-CoA (n-C18:1CoA) + Diphosphate  (cytoplasm)
   Genes: ERR2221395.contigs.RAST.CDS.1311 or ERR2221395.contigs.RAST.CDS.180

8. fatty-acid--CoA ligase (ANTEISO15), EC 6.2.1.3
   ATP + CoA + Fatty acid (Anteiso-C15:0) <=> fa4coa,Anteiso-C15:0 CoA Anteisopentadecanoyl-CoA + AMP + Diphosphate  (cytoplasm)
   Genes: ERR2221395.contigs.RAST.CDS.1311 or ERR2221395.contigs.RAST.CDS.180

9. fatty-acid--CoA ligase (ISO14), EC 6.2.1.3
   ATP + CoA + Fatty acid (Iso-C14:0) <=> AMP + fa1coa,Iso-C14:0 CoA Isotetradecanoyl-CoA + Diphosphate  (cytoplasm)
   Genes: ERR2221395.contigs.RAST.CDS.1311 or ERR2221395.contigs.RAST.CDS.180

10. fatty-acid--CoA ligase (ISO15), EC 6.2.1.3
   ATP + CoA + Fatty acid (Iso-C15:0) <=> AMP + fa3coa,Iso-C15:0 CoA Isopentadecanoyl-CoA + Diphosphate  (cytoplasm)
   Genes: ERR2221395.contigs.RAST.CDS.1311 or ERR2221395.contigs.RAST.CDS.180

11. fatty-acid--CoA ligase (ISO16), EC 6.2.1.3
   ATP + CoA + Fatty acid (iso-C16:0) <=> AMP + fa6coa,Iso-C16:0 CoA Isohexadecanoyl-CoA + Diphosphate  (cytoplasm)
   Genes: ERR2221395.contigs.RAST.CDS.1311 or ERR2221395.contigs.RAST.CDS.180

12. 3-hydroxyacyl-CoA dehydrogenase (acetoacetyl-CoA), EC 1.1.1.35
   Acetoacetyl-CoA + H+ + NADH <=> (S)-3-hydroxybutanoyl-CoA(4-) + NAD+  (cytoplasm)

13. b-ketoacyl synthetase (Iso-C17:0), EC 2.3.1.41
   17 H+ + Isovaleryl-CoA + 6 Malonyl-CoA + 12 NADPH => 6 CO2 + 7 CoA + Fatty acid (Iso-C17:0) + 5 H2O + 12 NADP+  (cytoplasm)

14. fatty-acid--CoA ligase (ISO17), EC 6.2.1.3
   ATP + CoA + Fatty acid (Iso-C17:0) <=> AMP + fa11coa, Iso-C17:0 CoA Isoheptadecanoyl-CoA + Diphosphate  (cytoplasm)
   Genes: ERR2221395.contigs.RAST.CDS.1311 or ERR2221395.contigs.RAST.CDS.180

15. b-ketoacyl synthetase (Anteiso-C17:0), EC 2.3.1.41
   2-methylbutanoyl-CoA(4-) + 17 H+ + 6 Malonyl-CoA + 12 NADPH => 6 CO2 + 7 CoA + Fatty acid (Anteiso-C17:0) + 5 H2O + 12 NADP+  (cytoplasm)

16. fatty-acid--CoA ligase (ANTEISO17), EC 6.2.1.3
   ATP + CoA + Fatty acid (Anteiso-C17:0) <=> fa12coa,Anteiso-C17:0 CoA Anteisoheptadecanoyl-CoA + AMP + Diphosphate  (cytoplasm)
   Genes: ERR2221395.contigs.RAST.CDS.1311 or ERR2221395.contigs.RAST.CDS.180